One subsystem of MD3 (SystemsBioinformatics/pub-data), a genome-scale metabolic model of Lactiplantibacillus plantarum WCFS1: 48 reactions and 8 genes.

1. Phosphatidylethanolamine transport via ABC system (n-C12:0, periplasm)
   ATP [cytosol] + H2O [cytosol] + Phosphatidylethanolamine (didodecanoyl, n-C12:0) [cytosol] → ADP [cytosol] + H+ [cytosol] + Phosphatidylethanolamine (didodecanoyl, n-C12:0) [periplasm] + Phosphate [cytosol]
   Genes: lp_3648
   MetaNetX MNXR102441

2. Phosphatidylserine transport via ABC system (n-C16:0, periplasm)
   ATP [cytosol] + H2O [cytosol] + Phosphatidylserine (dihexadecanoyl, n-C16:0) [cytosol] → ADP [cytosol] + H+ [cytosol] + Phosphate [cytosol] + Phosphatidylserine (dihexadecanoyl, n-C16:0) [periplasm]
   Genes: lp_3648
   MetaNetX MNXR103221

3. Phosphatidylserine transport via ABC system (n-C18:0, periplasm)
   ATP [cytosol] + H2O [cytosol] + Phosphatidylserine (dioctadecanoyl, n-C18:0) [cytosol] → ADP [cytosol] + H+ [cytosol] + Phosphate [cytosol] + Phosphatidylserine (dioctadecanoyl, n-C18:0) [periplasm]
   Genes: lp_3648
   MetaNetX MNXR103223

4. Phosphatidylserine transport via ABC system (n-C16:1, periplasm)
   ATP [cytosol] + H2O [cytosol] + Phosphatidylserine (dihexadec-9-enoyl, n-C16:1) [cytosol] → ADP [cytosol] + H+ [cytosol] + Phosphate [cytosol] + Phosphatidylserine (dihexadec-9-enoyl, n-C16:1) [periplasm]
   Genes: lp_3648
   MetaNetX MNXR103222

5. Phosphatidate transport via ABC system (n-C14:1, periplasm)
   ATP [cytosol] + H2O [cytosol] + 1,2-ditetradec-7-enoyl-sn-glycerol 3-phosphate [cytosol] → ADP [cytosol] + H+ [cytosol] + 1,2-ditetradec-7-enoyl-sn-glycerol 3-phosphate [periplasm] + Phosphate [cytosol]
   Genes: lp_3648
   MetaNetX MNXR102306

6. Cobalt II transport via ABC system periplasm I
   ATP [cytosol] + Co2+ [periplasm] + H2O [cytosol] → ADP [cytosol] + Co2+ [cytosol] + H+ [cytosol] + Phosphate [cytosol]
   Genes: lp_0102
   MetaNetX MNXR96862

7. Phosphatidylglycerophosphate transport via ABC system (n-C16:0, periplasm)
   ATP [cytosol] + H2O [cytosol] + Phosphatidylglycerophosphate (dihexadecanoyl, n-C16:0) [cytosol] → ADP [cytosol] + H+ [cytosol] + Phosphatidylglycerophosphate (dihexadecanoyl, n-C16:0) [periplasm] + Phosphate [cytosol]
   Genes: lp_3648
   MetaNetX MNXR102553

8. Phosphatidylethanolamine transport via ABC system (n-C14:0, periplasm)
   ATP [cytosol] + H2O [cytosol] + Phosphatidylethanolamine (ditetradecanoyl, n-C14:0) [cytosol] → ADP [cytosol] + H+ [cytosol] + Phosphatidylethanolamine (ditetradecanoyl, n-C14:0) [periplasm] + Phosphate [cytosol]
   Genes: lp_3648
   MetaNetX MNXR102442

9. Phosphatidate transport via ABC system (n-C16:1, periplasm)
   ATP [cytosol] + H2O [cytosol] + 1,2-dihexadec-9-enoyl-sn-glycerol 3-phosphate [cytosol] → ADP [cytosol] + H+ [cytosol] + 1,2-dihexadec-9-enoyl-sn-glycerol 3-phosphate [periplasm] + Phosphate [cytosol]
   Genes: lp_3648
   MetaNetX MNXR102308

10. Lactate dehydrogenase
   Dihydrolipoyl carrier protein LarG + Menaquinol 8 + 2 Pyruvate ⇌ 2 D-Lactate + Lipoyl carrier protein LarG + Menaquinone 8  (cytosol)
   Genes: lp_2353
   MetaNetX MNXR100998

11. Lactate racemase, EC 5.1.2.1
   L-Lactate ⇌ D-Lactate  (cytosol)
   Genes: lp_0104
   KEGG R01450; MetaNetX MNXR101281

12. Diadenylate cyclase
   2 ATP → Cyclic diadenosine monophosphate + 2 Diphosphate  (cytosol)
   Genes: lp_0818
   MetaNetX MNXR97078

13. Phosphatidylglycerol transport via ABC system (n-C18:0, periplasm)
   ATP [cytosol] + H2O [cytosol] + Phosphatidylglycerol (dioctadecanoyl, n-C18:0) [cytosol] → ADP [cytosol] + H+ [cytosol] + Phosphatidylglycerol (dioctadecanoyl, n-C18:0) [periplasm] + Phosphate [cytosol]
   Genes: lp_3648
   MetaNetX MNXR102521

14. Phosphatidate transport via ABC system (n-C18:0, periplasm)
   ATP [cytosol] + H2O [cytosol] + 1,2-dioctadecanoyl-sn-glycerol 3-phosphate [cytosol] → ADP [cytosol] + H+ [cytosol] + 1,2-dioctadecanoyl-sn-glycerol 3-phosphate [periplasm] + Phosphate [cytosol]
   Genes: lp_3648
   MetaNetX MNXR102309

15. Phosphatidylserine transport via ABC system (n-C12:0, periplasm)
   ATP [cytosol] + H2O [cytosol] + Phosphatidylserine (didodecanoyl, n-C12:0) [cytosol] → ADP [cytosol] + H+ [cytosol] + Phosphate [cytosol] + Phosphatidylserine (didodecanoyl, n-C12:0) [periplasm]
   Genes: lp_3648
   MetaNetX MNXR103218

16. Phosphatidylethanolamine transport via ABC system (n-C16:0, periplasm)
   ATP [cytosol] + H2O [cytosol] + Phosphatidylethanolamine (dihexadecanoyl, n-C16:0) [cytosol] → ADP [cytosol] + H+ [cytosol] + Phosphatidylethanolamine (dihexadecanoyl, n-C16:0) [periplasm] + Phosphate [cytosol]
   Genes: lp_3648
   MetaNetX MNXR102444

17. 5,10-methylenetetrahydrofolate reductase (FADH2), EC 1.5.1.20, 1.7.99.5
   Flavin adenine dinucleotide reduced + H+ + 5,10-Methylenetetrahydrofolate → 5-Methyltetrahydrofolate + Flavin adenine dinucleotide oxidized  (cytosol)
   Genes: lp_1374
   MetaNetX MNXR101753

18. Phosphatidylserine transport via ABC system (n-C18:1, periplasm)
   ATP [cytosol] + H2O [cytosol] + Phosphatidylserine (dioctadec-11-enoyl, n-C18:1) [cytosol] → ADP [cytosol] + H+ [cytosol] + Phosphate [cytosol] + Phosphatidylserine (dioctadec-11-enoyl, n-C18:1) [periplasm]
   Genes: lp_3648
   MetaNetX MNXR103224

19. Phosphatidylglycerol transport via ABC system (n-C18:1, periplasm)
   ATP [cytosol] + H2O [cytosol] + Phosphatidylglycerol (dioctadec-11-enoyl, n-C18:1) [cytosol] → ADP [cytosol] + H+ [cytosol] + Phosphatidylglycerol (dioctadec-11-enoyl, n-C18:1) [periplasm] + Phosphate [cytosol]
   Genes: lp_3648
   MetaNetX MNXR102524

20. KDO(2)-lipid IV A transport via ABC system (periplasm)
   ATP [cytosol] + H2O [cytosol] + KDO(2)-lipid IV(A) [cytosol] → ADP [cytosol] + H+ [cytosol] + KDO(2)-lipid IV(A) [periplasm] + Phosphate [cytosol]
   Genes: lp_3648
   MetaNetX MNXR100899

21. Arsenate reductase (thioredoxin), EC 1.20.4.-, 1.20.4.1, 1.20.4.4
   Arsenate + Reduced thioredoxin → Arsenite + H2O + Oxidized thioredoxin  (cytosol)
   Genes: lp_0059
   KEGG R10927; MetaNetX MNXR96114

22. Phosphatidylserine transport via ABC system (n-C14:0, periplasm)
   ATP [cytosol] + H2O [cytosol] + Phosphatidylserine (ditetradecanoyl, n-C14:0) [cytosol] → ADP [cytosol] + H+ [cytosol] + Phosphate [cytosol] + Phosphatidylserine (ditetradecanoyl, n-C14:0) [periplasm]
   Genes: lp_3648
   MetaNetX MNXR103219

23. Phosphatidate transport via ABC system (n-C18:1, periplasm)
   ATP [cytosol] + H2O [cytosol] + 1,2-dioctadec-11-enoyl-sn-glycerol 3-phosphate [cytosol] → ADP [cytosol] + H+ [cytosol] + 1,2-dioctadec-11-enoyl-sn-glycerol 3-phosphate [periplasm] + Phosphate [cytosol]
   Genes: lp_3648
   MetaNetX MNXR102310

24. Geobacter metallireucens modelified lipid A transport via ABC system (periplasm)
   ATP [cytosol] + H2O [cytosol] + Heptosyl-glucosyl-heptosyl-heptosyl-kdo2-lipidA [cytosol] → ADP [cytosol] + H+ [cytosol] + Heptosyl-glucosyl-heptosyl-heptosyl-kdo2-lipidA [periplasm] + Phosphate [cytosol]
   Genes: lp_3648
   MetaNetX MNXR100373

25. Phosphatidylserine transport via ABC system (n-C14:1, periplasm)
   ATP [cytosol] + H2O [cytosol] + Phosphatidylserine (ditetradec-7-enoyl, n-C14:1) [cytosol] → ADP [cytosol] + H+ [cytosol] + Phosphate [cytosol] + Phosphatidylserine (ditetradec-7-enoyl, n-C14:1) [periplasm]
   Genes: lp_3648
   MetaNetX MNXR103220

26. Phosphatidylglycerol transport via ABC system (n-C16:1, periplasm)
   ATP [cytosol] + H2O [cytosol] + Phosphatidylglycerol (dihexadec-9-enoyl, n-C16:1) [cytosol] → ADP [cytosol] + H+ [cytosol] + Phosphatidylglycerol (dihexadec-9-enoyl, n-C16:1) [periplasm] + Phosphate [cytosol]
   Genes: lp_3648
   MetaNetX MNXR102520

27. Lipid A transport via ABC system (periplasm)
   ATP [cytosol] + H2O [cytosol] + KDO(2)-lipid (A) [cytosol] → ADP [cytosol] + H+ [cytosol] + KDO(2)-lipid (A) [periplasm] + Phosphate [cytosol]
   Genes: lp_3648
   MetaNetX MNXR101082

28. Phosphatidate transport via ABC system (n-C14:0, periplasm)
   ATP [cytosol] + H2O [cytosol] + 1,2-ditetradecanoyl-sn-glycerol 3-phosphate [cytosol] → ADP [cytosol] + H+ [cytosol] + 1,2-ditetradecanoyl-sn-glycerol 3-phosphate [periplasm] + Phosphate [cytosol]
   Genes: lp_3648
   MetaNetX MNXR102305

29. Geobacter metallireucens modelified lipid A transport via ABC system (periplasm)
   ATP [cytosol] + H2O [cytosol] + Heptosyl-glucosyl-heptosyl-heptosyl-kdo2-lipidA (glucosediamine) [cytosol] → ADP [cytosol] + H+ [cytosol] + Heptosyl-glucosyl-heptosyl-heptosyl-kdo2-lipidA (glucosediamine) [periplasm] + Phosphate [cytosol]
   Genes: lp_3648
   MetaNetX MNXR100375

30. 5 10 methylenetetrahydrofolatereductase  NADPH, EC 1.5.1.20
   2 H+ + 5,10-Methylenetetrahydrofolate + Nicotinamide adenine dinucleotide phosphate - reduced → 5-Methyltetrahydrofolate + Nicotinamide adenine dinucleotide phosphate  (cytosol)
   Genes: lp_1374
   KEGG R01224; MetaNetX MNXR101752

31. Phosphatidate transport via ABC system (n-C12:0, periplasm)
   ATP [cytosol] + H2O [cytosol] + 1,2-didodecanoyl-sn-glycerol 3-phosphate [cytosol] → ADP [cytosol] + H+ [cytosol] + 1,2-didodecanoyl-sn-glycerol 3-phosphate [periplasm] + Phosphate [cytosol]
   Genes: lp_3648
   MetaNetX MNXR102304

32. Phosphatidylglycerophosphate transport via ABC system (n-C14:0, periplasm)
   ATP [cytosol] + H2O [cytosol] + Phosphatidylglycerophosphate (ditetradecanoyl, n-C14:0) [cytosol] → ADP [cytosol] + H+ [cytosol] + Phosphatidylglycerophosphate (ditetradecanoyl, n-C14:0) [periplasm] + Phosphate [cytosol]
   Genes: lp_3648
   MetaNetX MNXR102551

33. Phosphatidylglycerol transport via ABC system (n-C16:0, periplasm)
   ATP [cytosol] + H2O [cytosol] + Phosphatidylglycerol (dihexadecanoyl, n-C16:0) [cytosol] → ADP [cytosol] + H+ [cytosol] + Phosphatidylglycerol (dihexadecanoyl, n-C16:0) [periplasm] + Phosphate [cytosol]
   Genes: lp_3648
   MetaNetX MNXR102519

34. Phosphatidylethanolamine transport via ABC system (n-C14:1, periplasm)
   ATP [cytosol] + H2O [cytosol] + Phosphatidylethanolamine (ditetradec-7-enoyl, n-C14:1) [cytosol] → ADP [cytosol] + H+ [cytosol] + Phosphatidylethanolamine (ditetradec-7-enoyl, n-C14:1) [periplasm] + Phosphate [cytosol]
   Genes: lp_3648
   MetaNetX MNXR102443

35. Phosphatidylethanolamine transport via ABC system (n-C18:1, periplasm)
   ATP [cytosol] + H2O [cytosol] + Phosphatidylethanolamine (dioctadec-11-enoyl, n-C18:1) [cytosol] → ADP [cytosol] + H+ [cytosol] + Phosphatidylethanolamine (dioctadec-11-enoyl, n-C18:1) [periplasm] + Phosphate [cytosol]
   Genes: lp_3648
   MetaNetX MNXR102459

36. Phosphatidylglycerol transport via ABC system (n-C14:1, periplasm)
   ATP [cytosol] + H2O [cytosol] + Phosphatidylglycerol (ditetradec-7-enoyl, n-C14:1) [cytosol] → ADP [cytosol] + H+ [cytosol] + Phosphatidylglycerol (ditetradec-7-enoyl, n-C14:1) [periplasm] + Phosphate [cytosol]
   Genes: lp_3648
   MetaNetX MNXR102518

37. Phenylphosphate carboxylase, EC 6.4.1.-
   CO2 + H2O + Phenylphosphate ⇌ 4-Hydroxybenzoate + H+ + Phosphate  (cytosol)
   Genes: lp_2945
   KEGG R05603; MetaNetX MNXR102629

38. Phosphatidylethanolamine transport via ABC system (n-C18:0, periplasm)
   ATP [cytosol] + H2O [cytosol] + Phosphatidylethanolamine (dioctadecanoyl, n-C18:0) [cytosol] → ADP [cytosol] + H+ [cytosol] + Phosphatidylethanolamine (dioctadecanoyl, n-C18:0) [periplasm] + Phosphate [cytosol]
   Genes: lp_3648
   MetaNetX MNXR102450

39. Phosphatidylglycerol transport via ABC system (n-C12:0, periplasm)
   ATP [cytosol] + H2O [cytosol] + Phosphatidylglycerol (didodecanoyl, n-C12:0) [cytosol] → ADP [cytosol] + H+ [cytosol] + Phosphatidylglycerol (didodecanoyl, n-C12:0) [periplasm] + Phosphate [cytosol]
   Genes: lp_3648
   MetaNetX MNXR102516

40. Phosphatidylglycerophosphate transport via ABC system (n-C18:0, periplasm)
   ATP [cytosol] + H2O [cytosol] + Phosphatidylglycerophosphate (dioctadecanoyl, n-C18:0) [cytosol] → ADP [cytosol] + H+ [cytosol] + Phosphatidylglycerophosphate (dioctadecanoyl, n-C18:0) [periplasm] + Phosphate [cytosol]
   Genes: lp_3648
   MetaNetX MNXR102555

41. Phosphatidylglycerophosphate transport via ABC system (n-C18:1, periplasm)
   ATP [cytosol] + H2O [cytosol] + Phosphatidylglycerophosphate (dioctadec-11-enoyl, n-C18:1) [cytosol] → ADP [cytosol] + H+ [cytosol] + Phosphatidylglycerophosphate (dioctadec-11-enoyl, n-C18:1) [periplasm] + Phosphate [cytosol]
   Genes: lp_3648
   MetaNetX MNXR102558

42. Phosphatidylglycerophosphate transport via ABC system (n-C14:1, periplasm)
   ATP [cytosol] + H2O [cytosol] + Phosphatidylglycerophosphate (ditetradec-7-enoyl, n-C14:1) [cytosol] → ADP [cytosol] + H+ [cytosol] + Phosphatidylglycerophosphate (ditetradec-7-enoyl, n-C14:1) [periplasm] + Phosphate [cytosol]
   Genes: lp_3648
   MetaNetX MNXR102552

43. Phosphatidate transport via ABC system (n-C16:0, periplasm)
   ATP [cytosol] + H2O [cytosol] + 1,2-dihexadecanoyl-sn-glycerol 3-phosphate [cytosol] → ADP [cytosol] + H+ [cytosol] + 1,2-dihexadecanoyl-sn-glycerol 3-phosphate [periplasm] + Phosphate [cytosol]
   Genes: lp_3648
   MetaNetX MNXR102307

44. Phosphatidylglycerophosphate transport via ABC system (n-C16:1, periplasm)
   ATP [cytosol] + H2O [cytosol] + Phosphatidylglycerophosphate (dihexadec-9-enoyl, n-C16:1) [cytosol] → ADP [cytosol] + H+ [cytosol] + Phosphatidylglycerophosphate (dihexadec-9-enoyl, n-C16:1) [periplasm] + Phosphate [cytosol]
   Genes: lp_3648
   MetaNetX MNXR102554

45. Phosphatidylglycerol transport via ABC system (n-C14:0, periplasm)
   ATP [cytosol] + H2O [cytosol] + Phosphatidylglycerol (ditetradecanoyl, n-C14:0) [cytosol] → ADP [cytosol] + H+ [cytosol] + Phosphatidylglycerol (ditetradecanoyl, n-C14:0) [periplasm] + Phosphate [cytosol]
   Genes: lp_3648
   MetaNetX MNXR102517

46. Phosphatidylglycerophosphate transport via ABC system (n-C12:0, periplasm)
   ATP [cytosol] + H2O [cytosol] + Phosphatidylglycerophosphate (didodecanoyl, n-C12:0) [cytosol] → ADP [cytosol] + H+ [cytosol] + Phosphatidylglycerophosphate (didodecanoyl, n-C12:0) [periplasm] + Phosphate [cytosol]
   Genes: lp_3648
   MetaNetX MNXR102550

47. Phosphatidylethanolamine transport via ABC system (n-C16:1, periplasm)
   ATP [cytosol] + H2O [cytosol] + Phosphatidylethanolamine (dihexadec-9enoyl, n-C16:1) [cytosol] → ADP [cytosol] + H+ [cytosol] + Phosphatidylethanolamine (dihexadec-9enoyl, n-C16:1) [periplasm] + Phosphate [cytosol]
   Genes: lp_3648
   MetaNetX MNXR102445

48. Dihydrolipoamide dehydrogenase
   Dihydrolipoyl carrier protein LarG + Nicotinamide adenine dinucleotide → H+ + Lipoyl carrier protein LarG + Nicotinamide adenine dinucleotide - reduced  (cytosol)
   Genes: lp_2353
   MetaNetX MNXR101133

Subsystem: MetaDraft reactions usr-iAF987